Propanoate metabolism in Enterococcus faecalis ERV93
Subsystem of AGORA2 Enterococcus faecalis ERV93, a genome-scale metabolic model of Enterococcus faecalis ERV93, version 2.01. It holds 9 reactions and 15 genes.

- 2-Hydroxybutyrate + NAD+ <=> 2-Oxobutanoate + H+ + NADH in the cytosol. 2-Hydroxybutyrate:NAD+ Oxidoreductase (EC 1.1.1.27), encoded by HMPREF1343_RS16010 or WP_002356251.1 or WP_002355458.1 or HMPREF1343_RS05145.
- 2-Oxobutanoate + CoA => Formate + Propanoyl-CoA in the cytosol. 2-Oxobutanoate formate lyase (EC 2.3.1.54), encoded by HMPREF1343_RS10760.
- phosphate + Propanoyl-CoA => CoA + Propanoyl phosphate in the cytosol. Phosphate acetyltransferase (EC 2.3.1.8), encoded by HMPREF1343_RS14525 or WP_002355836.1.
- ADP + Propanoyl phosphate <=> ATP + Propionate in the cytosol. Propionate kinase (EC 2.7.2.1), encoded by WP_002357064.1 or HMPREF1343_RS08180.
- (S)-methylmalonyl-CoA(5-) + Pyruvate <=> Oxaloacetate + Propanoyl-CoA in the cytosol. S 2 Methyl 3 oxopropanoyl CoA pyruvate carboxyltransferase, encoded by HMPREF1343_RS10260 or WP_002357411.1.
- Malonyl-CoA + Pyruvate <=> Acetyl-CoA + Oxaloacetate in the cytosol. Malonyl CoA pyruvate carboxytransferase, encoded by HMPREF1343_RS10260 or WP_002357411.1.
- Acetoacetate + ATP + CoA => Acetoacetyl-CoA + AMP + Diphosphate in the cytosol. Acetoacetyl Coenzyme A:Acetate Coa-Transferase (EC 6.2.1.16), encoded by unknown gene and HMPREF1343_RS17320.
- ATP + H+ + Isobutyrate, 2-Methylpropanoate <=> 2-Methylpropanoyl phosphate + ADP in the cytosol. ATP:branched-chain-fatty-acid 1-phosphotransferase, encoded by WP_002416570.1.
- CoA + 3-oxopropanoate + NADP+ <=> H+ + Malonyl-CoA + NADPH in the cytosol. 3-Oxopropanoate:NADP+ oxidoreductase (decarboxylating, CoA-acetylating), encoded by WP_002382160.1 or HMPREF1343_RS08920.